Nucleotide interconversion in an organism or community that the file does not name
Subsystem of combined_model (LewisLabUCSD/celegans_reconciliation), a genome-scale metabolic model of an organism or community that the file does not name. It holds 13 reactions and 8 genes.

- H2O + cAMP → H+ + AMP in the cytosol. RXN909_182_c (EC 3.1.4.53), encoded by (pde-5) or (pdl-1) or (pde-1) or (pde-4) or (pde-6). proteins: C32E12.2, C27H5.1, T04D3.3, R153.1, Y95B8A.10
- H2O + cAMP → H+ + AMP in the nucleus. RXN909_182_n (EC 3.1.4.53), encoded by (pde-5) or (pdl-1). proteins: C32E12.2, C27H5.1
- H2O + cAMP → H+ + AMP in the mitochondrion. RXN909_182_m (EC 3.1.4.53), encoded by pdl-1. proteins: C27H5.1
- H2O + ADP-mannose → D-Mannose 1-phosphate + 2 H+ + AMP in the nucleus. RXN909_190_n (EC 3.6.1.21), encoded by ndx-2. proteins: W02G9.1
- H2O + ADP-alpha-D-glucose → D-Glucose 1-phosphate + 2 H+ + AMP in the nucleus. RXN909_189_n (EC 3.6.1.21), encoded by ndx-2. proteins: W02G9.1
- H2O + nucleoside 3,5-cyclic phosphate → H+ + nucleoside monophosphate in the cytosol. 3′,5′-cyclic-nucleotide phosphodiesterase (EC 3.1.4.17), encoded by (pde-6) or (pde-4) or (pde-1) or (pdl-1) or (pde-5). proteins: Y95B8A.10, R153.1, T04D3.3, C27H5.1, C32E12.2
- H2O + 5,5-diadenosine tetraphosphate → H+ + ATP + AMP in the cytosol. RXN909_272_c (EC 3.6.1.17), encoded by ndx-4. proteins: Y37H9A.6
- H2O + 5,5-diadenosine tetraphosphate → H+ + ATP + AMP in the nucleus. RXN909_272_n (EC 3.6.1.17), encoded by ndx-4. proteins: Y37H9A.6
- ammonia + IMP + Nicotinamide adenine dinucleotide phosphate ⇌ H+ + GMP + Nicotinamide adenine dinucleotide phosphate - reduced in the cytosol. GMP reductase (EC 1.7.1.7), encoded by F32D1.5. proteins: F32D1.5
- H2O + ADP-sugar → AMP + alpha-D-aldose-1-phosphate in the cytosol. ADP-sugar diphosphatase (EC 3.6.1.21), no gene assigned.
- H2O + nucleoside 3,5-cyclic phosphate → H+ + nucleoside monophosphate in the mitochondrion. 3′,5′-cyclic-nucleotide phosphodiesterase (EC 3.1.4.17), encoded by pdl-1. proteins: C27H5.1
- H2O + nucleoside 3,5-cyclic phosphate → H+ + nucleoside monophosphate in the nucleus. 3′,5′-cyclic-nucleotide phosphodiesterase (EC 3.1.4.17), encoded by (pdl-1) or (pde-5). proteins: C27H5.1, C32E12.2
- ammonia + IMP + Nicotinamide adenine dinucleotide phosphate ⇌ H+ + GMP + Nicotinamide adenine dinucleotide phosphate - reduced in the nucleus. GMP reductase (EC 1.7.1.7), encoded by F32D1.5. proteins: F32D1.5

Genes: pde-5, pdl-1, pde-1, pde-4, pde-6, ndx-2, ndx-4, F32D1.5